One subsystem of HepG2 (SysBioChalmers/EnzymeConstrained_humanModels), a genome-scale metabolic model of an organism or community that the file does not name: 67 reactions and 16 genes.

- AMP + butyryl-CoA + PPi ⇌ ATP + butyrate + CoA in the cytosol. Carboxylic Acid:Coa Ligase (AMP-Forming) (EC 6.2.1.2), encoded by ACSM3 or ACSM2B or ACSM1 or ACSM5 or ACSM2A or ACSM4.
- AMP + pentanoyl-CoA + PPi ⇌ ATP + CoA + valeric acid in the cytosol. Butyrate Coenzyme A Ligase (EC 6.2.1.2), encoded by ACSM3 or ACSM2B or ACSM1 or ACSM5 or ACSM2A or ACSM4.
- AMP + hexanoyl-CoA + PPi ⇌ ATP + CoA + hexanoic acid in the cytosol. Butyrate Coenzyme A Ligase (EC 6.2.1.2), encoded by ACSM3 or ACSM2B or ACSM1 or ACSM5 or ACSM2A or ACSM4.
- AMP + heptanoyl-CoA + PPi ⇌ ATP + CoA + heptylic acid in the cytosol. Butyrate Coenzyme A Ligase (EC 6.2.1.2), encoded by ACSM3 or ACSM2B or ACSM1 or ACSM5 or ACSM2A or ACSM4.
- AMP + octanoyl-CoA + PPi ⇌ ATP + CoA + octanoic acid in the cytosol. HMR_0174 (EC 6.2.1.2), encoded by ACSM3 or ACSM2B or ACSM1 or ACSM5 or ACSM2A or ACSM4.
- AMP + nonanoyl-CoA + PPi ⇌ ATP + CoA + nonanoic acid in the cytosol. Butyrate Coenzyme A Ligase (EC 6.2.1.2), encoded by ACSM3 or ACSM2B or ACSM1 or ACSM5 or ACSM2A or ACSM4.
- AMP + decanoyl-CoA + PPi ⇌ ATP + CoA + decanoic acid in the cytosol. Butyrate Coenzyme A Ligase (EC 6.2.1.2), encoded by ACSM3 or ACSM2B or ACSM1 or ACSM5 or ACSM2A or ACSM4.
- AMP + PPi + undecanoyl-CoA ⇌ ATP + CoA + undecylic acid in the cytosol. Butyrate Coenzyme A Ligase (EC 6.2.1.2), encoded by ACSM3 or ACSM2B or ACSM1 or ACSM5 or ACSM2A or ACSM4.
- AMP + lauroyl-CoA + PPi ⇌ ATP + CoA + lauric acid in the cytosol. Long-Chain-Fatty-Acid Coenzyme A Ligase (EC 6.2.1.3), encoded by ACSL4 or ACSBG1 or ACSL3 or ACSBG2 or SLC27A2 or ACSL1 or ACSL6 or ACSL5.
- AMP + PPi + tridecanoyl-CoA ⇌ ATP + CoA + tridecylic acid in the cytosol. Long-Chain-Fatty-Acid Coenzyme A Ligase (EC 6.2.1.3), encoded by ACSL4 or ACSBG1 or ACSL3 or ACSBG2 or SLC27A2 or ACSL1 or ACSL6 or ACSL5.
- AMP + myristoyl-CoA + PPi ⇌ ATP + CoA + myristic acid in the cytosol. HMR_0196 (EC 6.2.1.3), encoded by ACSL4 or ACSBG1 or ACSL3 or ACSBG2 or SLC27A2 or ACSL1 or ACSL6 or ACSL5.
- (9E)-tetradecenoic acid + ATP + CoA ⇌ (9E)-tetradecenoyl-CoA + AMP + PPi in the cytosol. Long-Chain-Fatty-Acid Coenzyme A Ligase (EC 6.2.1.3), encoded by ACSL4 or ACSBG1 or ACSL3 or ACSBG2 or SLC27A2 or ACSL1 or ACSL6 or ACSL5.
- (7Z)-tetradecenoic acid + ATP + CoA ⇌ (7Z)-tetradecenoyl-CoA + AMP + PPi in the cytosol. Long-Chain-Fatty-Acid Coenzyme A Ligase (EC 6.2.1.3), encoded by ACSL4 or ACSBG1 or ACSL3 or ACSBG2 or SLC27A2 or ACSL1 or ACSL6 or ACSL5.
- 5-tetradecenoyl-CoA + AMP + PPi ⇌ ATP + CoA + physeteric acid in the cytosol. Long-Chain-Fatty-Acid Coenzyme A Ligase (EC 6.2.1.3), encoded by ACSL4 or ACSBG1 or ACSL3 or ACSBG2 or SLC27A2 or ACSL1 or ACSL6 or ACSL5.
- AMP + pentadecanoyl-CoA + PPi ⇌ ATP + CoA + pentadecylic acid in the cytosol. HMR_0213 (EC 6.2.1.3), encoded by ACSL4 or ACSBG1 or ACSL3 or ACSBG2 or SLC27A2 or ACSL1 or ACSL6 or ACSL5.
- AMP + palmitoyl-CoA + PPi ⇌ ATP + CoA + palmitate in the cytosol. HMR_0217 (EC 6.2.1.3), encoded by ACSL4 or ACSBG1 or ACSL3 or ACSBG2 or SLC27A2 or ACSL1 or ACSL6 or ACSL5.
- AMP + palmitoleoyl-CoA + PPi ⇌ ATP + CoA + palmitolate in the cytosol. HMR_0226 (EC 6.2.1.3), encoded by ACSL4 or ACSBG1 or ACSL3 or ACSBG2 or SLC27A2 or ACSL1 or ACSL6 or ACSL5.
- 7-hexadecenoyl-CoA + AMP + PPi ⇌ 7-palmitoleic acid + ATP + CoA in the cytosol. Long-Chain-Fatty-Acid Coenzyme A Ligase (EC 6.2.1.3), encoded by ACSL4 or ACSBG1 or ACSL3 or ACSBG2 or SLC27A2 or ACSL1 or ACSL6 or ACSL5.
- AMP + heptadecanoyl-CoA + PPi ⇌ ATP + CoA + margaric acid in the cytosol. HMR_0237 (EC 6.2.1.3), encoded by ACSL4 or ACSBG1 or ACSL3 or ACSBG2 or SLC27A2 or ACSL1 or ACSL6 or ACSL5.
- (10Z)-heptadecenoic acid + ATP + CoA ⇌ (10Z)-heptadecenoyl-CoA + AMP + PPi in the cytosol. Long-Chain-Fatty-Acid Coenzyme A Ligase (EC 6.2.1.3), encoded by ACSL4 or ACSBG1 or ACSL3 or ACSBG2 or SLC27A2 or ACSL1 or ACSL6 or ACSL5.
- 9-heptadecenoyl-CoA + AMP + PPi ⇌ 9-heptadecylenic acid + ATP + CoA in the cytosol. Long-Chain-Fatty-Acid Coenzyme A Ligase (EC 6.2.1.3), encoded by ACSL4 or ACSBG1 or ACSL3 or ACSBG2 or SLC27A2 or ACSL1 or ACSL6 or ACSL5.
- AMP + PPi + stearoyl-CoA ⇌ ATP + CoA + stearate in the cytosol. HMR_0249 (EC 6.2.1.3), encoded by ACSL4 or ACSBG1 or ACOT2 or ACSL3 or ACSBG2 or SLC27A2 or ACSL1 or ACSL6 or ACOT4 or ACSL5.
- (13Z)-octadecenoic acid + ATP + CoA ⇌ (13Z)-octadecenoyl-CoA + AMP + PPi in the cytosol. Long-Chain-Fatty-Acid Coenzyme A Ligase (EC 6.2.1.3), encoded by ACSL4 or ACSBG1 or ACSL3 or ACSBG2 or SLC27A2 or ACSL1 or ACSL6 or ACSL5.
- (13Z)-octadecenoyl-CoA + AMP + PPi ⇌ (7Z)-octadecenoic acid + ATP + CoA in the cytosol. Long-Chain-Fatty-Acid Coenzyme A Ligase (EC 6.2.1.3), encoded by ACSL4 or ACSBG1 or ACSL3 or ACSBG2 or SLC27A2 or ACSL1 or ACSL6 or ACSL5.
- AMP + cis-vaccenoyl-CoA + PPi ⇌ ATP + cis-vaccenic acid + CoA in the cytosol. HMR_0259 (EC 6.2.1.3), encoded by ACSL4 or ACSBG1 or ACSL3 or ACSBG2 or SLC27A2 or ACSL1 or ACSL6 or ACSL5.
- ATP + CoA + oleate → AMP + oleoyl-CoA + PPi in the cytosol. HMR_0263 (EC 6.2.1.3), encoded by ACSL4 or ACSBG1 or ACSL3 or ACSBG2 or SLC27A2 or ACSL1 or ACSL6 or ACSL5.
- (9E)-octadecenoyl-CoA + AMP + PPi ⇌ ATP + CoA + elaidate in the cytosol. Long-Chain-Fatty-Acid Coenzyme A Ligase (EC 6.2.1.3), encoded by ACSL4 or ACSBG1 or ACSL3 or ACSBG2 or SLC27A2 or ACSL1 or ACSL6 or ACSL5.
- (6Z,9Z)-octadecadienoic acid + ATP + CoA ⇌ (6Z,9Z)-octadecadienoyl-CoA + AMP + PPi in the cytosol. HMR_0275 (EC 6.2.1.3), encoded by ACSL4 or ACSBG1 or ACSL3 or ACSBG2 or SLC27A2 or ACSL1 or ACSL6 or ACSL5.
- AMP + nonadecanoyl-CoA + PPi ⇌ ATP + CoA + nonadecylic acid in the cytosol. Long-Chain-Fatty-Acid Coenzyme A Ligase (EC 6.2.1.3), encoded by ACSL4 or ACSBG1 or ACSL3 or ACSBG2 or SLC27A2 or ACSL1 or ACSL6 or ACSL5.
- AMP + eicosanoyl-CoA + PPi ⇌ ATP + CoA + eicosanoate in the cytosol. HMR_0283 (EC 6.2.1.3), encoded by ACSL4 or ACSBG1 or ACSL3 or ACSBG2 or SLC27A2 or ACSL1 or ACSL6 or ACSL5.
- (13Z)-eicosenoic acid + ATP + CoA ⇌ (13Z)-eicosenoyl-CoA + AMP + PPi in the cytosol. Long-Chain-Fatty-Acid Coenzyme A Ligase (EC 6.2.1.3), encoded by ACSL4 or ACSBG1 or ACSL3 or ACSBG2 or SLC27A2 or ACSL1 or ACSL6 or ACSL5.
- (11Z)-eicosenoyl-CoA + AMP + PPi ⇌ ATP + cis-gondoic acid + CoA in the cytosol. Long-Chain-Fatty-Acid Coenzyme A Ligase (EC 6.2.1.3), encoded by ACSL4 or ACSBG1 or ACSL3 or ACSBG2 or SLC27A2 or ACSL1 or ACSL6 or ACSL5.
- 9-eicosenoic acid + ATP + CoA ⇌ 9-eicosenoyl-CoA + AMP + PPi in the cytosol. Long-Chain-Fatty-Acid Coenzyme A Ligase (EC 6.2.1.3), encoded by ACSL4 or ACSBG1 or ACSL3 or ACSBG2 or SLC27A2 or ACSL1 or ACSL6 or ACSL5.
- (8Z,11Z)-eicosadienoyl-CoA + AMP + PPi ⇌ 8,11-eicosadienoic acid + ATP + CoA in the cytosol. Long-Chain-Fatty-Acid Coenzyme A Ligase (EC 6.2.1.3), encoded by ACSL4 or ACSBG1 or ACSL3 or ACSBG2 or SLC27A2 or ACSL1 or ACSL6 or ACSL5.
- (5Z,8Z,11Z)-eicosatrienoyl-CoA + AMP + PPi ⇌ ATP + CoA + mead acid in the cytosol. Long-Chain-Fatty-Acid Coenzyme A Ligase (EC 6.2.1.3), encoded by ACSL4 or ACSBG1 or ACSL3 or ACSBG2 or SLC27A2 or ACSL1 or ACSL6 or ACSL5.
- AMP + heneicosanoyl-CoA + PPi ⇌ ATP + CoA + henicosanoic acid in the cytosol. Long-Chain-Fatty-Acid Coenzyme A Ligase (EC 6.2.1.3), encoded by ACSL4 or ACSBG1 or ACSL3 or ACSBG2 or SLC27A2 or ACSL1 or ACSL6 or ACSL5.
- AMP + docosanoyl-CoA + PPi ⇌ ATP + behenic acid + CoA in the cytosol. HMR_0313 (EC 6.2.1.3), encoded by ACSL4 or ACSBG1 or ACSL3 or ACSBG2 or SLC27A2 or ACSL1 or ACSL6 or ACSL5.
- (13Z)-docosenoyl-CoA + AMP + PPi ⇌ ATP + cis-erucic acid + CoA in the cytosol. Long-Chain-Fatty-Acid Coenzyme A Ligase (EC 6.2.1.3), encoded by ACSL4 or ACSBG1 or ACSL3 or ACSBG2 or SLC27A2 or ACSL1 or ACSL6 or ACSL5.
- (11Z)-docosenoyl-CoA + AMP + PPi ⇌ ATP + cis-cetoleic acid + CoA in the cytosol. Long-Chain-Fatty-Acid Coenzyme A Ligase (EC 6.2.1.3), encoded by ACSL4 or ACSBG1 or ACSL3 or ACSBG2 or SLC27A2 or ACSL1 or ACSL6 or ACSL5.
- AMP + PPi + tricosanoyl-CoA ⇌ ATP + CoA + tricosanoic acid in the cytosol. Long-Chain-Fatty-Acid Coenzyme A Ligase (EC 6.2.1.3), encoded by ACSL4 or ACSBG1 or ACSL3 or ACSBG2 or SLC27A2 or ACSL1 or ACSL6 or ACSL5.
- AMP + PPi + tetracosanoyl-CoA ⇌ ATP + CoA + lignocerate in the cytosol. HMR_0331 (EC 6.2.1.3), encoded by ACSL4 or ACSBG1 or ACSL3 or ACSBG2 or SLC27A2 or ACSL1 or ACSL6 or ACSL5.
- (15Z)-tetracosenoyl-CoA + AMP + PPi ⇌ ATP + CoA + nervonic acid in the cytosol. HMR_0337 (EC 6.2.1.3), encoded by ACSL4 or ACSBG1 or ACSL3 or ACSBG2 or SLC27A2 or ACSL1 or ACSL6 or ACSL5.
- AMP + hexacosanoyl-CoA + PPi ⇌ ATP + cerotic acid + CoA in the cytosol. HMR_0341 (EC 6.2.1.3), encoded by ACSL4 or ACSBG1 or ACSL3 or ACSBG2 or SLC27A2 or ACSL1 or ACSL6 or ACSL5.
- AMP + hexacosenoyl-CoA + PPi ⇌ ATP + CoA + ximenic acid in the cytosol. Long-Chain-Fatty-Acid Coenzyme A Ligase (EC 6.2.1.3), encoded by ACSL4 or ACSBG1 or ACSL3 or ACSBG2 or SLC27A2 or ACSL1 or ACSL6 or ACSL5.
- AMP + linolenoyl-CoA + PPi ⇌ ATP + CoA + linolenate in the cytosol. HMR_0349 (EC 6.2.1.3), encoded by ACSL4 or ACSBG1 or ACSL3 or ACSBG2 or SLC27A2 or ACSL1 or ACSL6 or ACSL5.
- (6Z,9Z,12Z,15Z)-octadecatetraenoyl-CoA + AMP + PPi ⇌ ATP + CoA + stearidonic acid in the cytosol. HMR_0353 (EC 6.2.1.3), encoded by ACSL4 or ACSBG1 or ACSL3 or ACSBG2 or SLC27A2 or ACSL1 or ACSL6 or ACSL5.
- (8Z,11Z,14Z,17Z)-eicosatetraenoyl-CoA + AMP + PPi ⇌ ATP + CoA + omega-3-arachidonic acid in the cytosol. HMR_0357 (EC 6.2.1.3), encoded by ACSL4 or ACSBG1 or ACSL3 or ACSBG2 or SLC27A2 or ACSL1 or ACSL6 or ACSL5.
- (5Z,8Z,11Z,14Z,17Z)-eicosapentaenoyl-CoA + AMP + PPi ⇌ ATP + CoA + EPA in the cytosol. HMR_0361 (EC 6.2.1.3), encoded by ACSL4 or ACSBG1 or ACSL3 or ACSBG2 or SLC27A2 or ACSL1 or ACSL6 or ACSL5.
- (7Z,10Z,13Z,16Z,19Z)-docosapentaenoyl-CoA + AMP + PPi ⇌ ATP + CoA + DPA in the cytosol. HMR_0365 (EC 6.2.1.3), encoded by ACSL4 or ACSBG1 or ACSL3 or ACSBG2 or SLC27A2 or ACSL1 or ACSL6 or ACSL5.
- (9Z,12Z,15Z,18Z,21Z)-TPA + ATP + CoA ⇌ (9Z,12Z,15Z,18Z,21Z)-tetracosapentaenoyl-CoA + AMP + PPi in the cytosol. HMR_0369 (EC 6.2.1.3), encoded by ACSL4 or ACSBG1 or ACSL3 or ACSBG2 or SLC27A2 or ACSL1 or ACSL6 or ACSL5.
- (6Z,9Z,12Z,15Z,18Z,21Z)-THA + ATP + CoA ⇌ (6Z,9Z,12Z,15Z,18Z,21Z)-tetracosahexaenoyl-CoA + AMP + PPi in the cytosol. HMR_0373 (EC 6.2.1.3), encoded by ACSL4 or ACSBG1 or ACSL3 or ACSBG2 or SLC27A2 or ACSL1 or ACSL6 or ACSL5.
- (4Z,7Z,10Z,13Z,16Z,19Z)-docosahexaenoyl-CoA + AMP + PPi ⇌ ATP + CoA + DHA in the cytosol. HMR_0377 (EC 6.2.1.3), encoded by ACSL4 or ACSBG1 or ACSL3 or ACSBG2 or SLC27A2 or ACSL1 or ACSL6 or ACSL5.
- (11Z,14Z,17Z)-eicosatrienoic acid + ATP + CoA ⇌ (11Z,14Z,17Z)-eicosatrienoyl-CoA + AMP + PPi in the cytosol. Long-Chain-Fatty-Acid Coenzyme A Ligase (EC 6.2.1.3), encoded by ACSL4 or ACSBG1 or ACSL3 or ACSBG2 or SLC27A2 or ACSL1 or ACSL6 or ACSL5.
- 13,16,19-docosatrienoic acid + ATP + CoA ⇌ 13,16,19-docosatrienoyl-CoA + AMP + PPi in the cytosol. Long-Chain-Fatty-Acid Coenzyme A Ligase (EC 6.2.1.3), encoded by ACSL4 or ACSBG1 or ACSL3 or ACSBG2 or SLC27A2 or ACSL1 or ACSL6 or ACSL5.
- 10,13,16,19-docosatetraenoic acid + ATP + CoA ⇌ 10,13,16,19-docosatetraenoyl-CoA + AMP + PPi in the cytosol. Long-Chain-Fatty-Acid Coenzyme A Ligase (EC 6.2.1.3), encoded by ACSL4 or ACSBG1 or ACSL3 or ACSBG2 or SLC27A2 or ACSL1 or ACSL6 or ACSL5.
- 12,15,18,21-tetracosatetraenoic acid + ATP + CoA ⇌ 12,15,18,21-tetracosatetraenoyl-CoA + AMP + PPi in the cytosol. Long-Chain-Fatty-Acid Coenzyme A Ligase (EC 6.2.1.3), encoded by ACSL4 or ACSBG1 or ACSL3 or ACSBG2 or SLC27A2 or ACSL1 or ACSL6 or ACSL5.
- AMP + linoleoyl-CoA + PPi ⇌ ATP + CoA + linoleate in the cytosol. HMR_0397 (EC 6.2.1.3), encoded by ACSL4 or ACSBG1 or ACSL3 or ACSBG2 or SLC27A2 or ACSL1 or ACSL6 or ACSL5.
- AMP + gamma-linolenoyl-CoA + PPi ⇌ ATP + CoA + gamma-linolenate in the cytosol. HMR_0401 (EC 6.2.1.3), encoded by ACSL4 or ACSBG1 or ACSL3 or ACSBG2 or SLC27A2 or ACSL1 or ACSL6 or ACSL5.
- AMP + dihomo-gamma-linolenoyl-CoA + PPi ⇌ ATP + CoA + dihomo-gamma-linolenate in the cytosol. HMR_0405 (EC 6.2.1.3), encoded by ACSL4 or ACSBG1 or ACSL3 or ACSBG2 or SLC27A2 or ACSL1 or ACSL6 or ACSL5.
- AMP + arachidonyl-CoA + PPi ⇌ arachidonate + ATP + CoA in the cytosol. HMR_0409 (EC 6.2.1.3), encoded by ACSL4 or ACSBG1 or ACSL3 or ACSBG2 or SLC27A2 or ACSL1 or ACSL6 or ACSL5.
- (7Z,10Z,13Z,16Z)-docosatetraenoyl-CoA + AMP + PPi ⇌ adrenic acid + ATP + CoA in the cytosol. HMR_0413 (EC 6.2.1.3), encoded by ACSL4 or ACSBG1 or ACSL3 or ACSBG2 or SLC27A2 or ACSL1 or ACSL6 or ACSL5.
- (9Z,12Z,15Z,18Z)-TTA + ATP + CoA ⇌ (9Z,12Z,15Z,18Z)-tetracosatetraenoyl-CoA + AMP + PPi in the cytosol. HMR_0417 (EC 6.2.1.3), encoded by ACSL4 or ACSBG1 or ACSL3 or ACSBG2 or SLC27A2 or ACSL1 or ACSL6 or ACSL5.
- (6Z,9Z,12Z,15Z,18Z)-TPA + ATP + CoA ⇌ (6Z,9Z,12Z,15Z,18Z)-tetracosapentaenoyl-CoA + AMP + PPi in the cytosol. HMR_0421 (EC 6.2.1.3), encoded by ACSL4 or ACSBG1 or ACSL3 or ACSBG2 or SLC27A2 or ACSL1 or ACSL6 or ACSL5.
- (4Z,7Z,10Z,13Z,16Z)-DPA + ATP + CoA ⇌ (4Z,7Z,10Z,13Z,16Z)-docosapentaenoyl-CoA + AMP + PPi in the cytosol. HMR_0425 (EC 6.2.1.3), encoded by ACSL4 or ACSBG1 or ACSL3 or ACSBG2 or SLC27A2 or ACSL1 or ACSL6 or ACSL5.
- (11Z,14Z)-eicosadienoic acid + ATP + CoA ⇌ (11Z,14Z)-eicosadienoyl-CoA + AMP + PPi in the cytosol. Long-Chain-Fatty-Acid Coenzyme A Ligase (EC 6.2.1.3), encoded by ACSL4 or ACSBG1 or ACSL3 or ACSBG2 or SLC27A2 or ACSL1 or ACSL6 or ACSL5.
- (13Z,16Z)-docosadienoic acid + ATP + CoA ⇌ (13Z,16Z)-docosadienoyl-CoA + AMP + PPi in the cytosol. Long-Chain-Fatty-Acid Coenzyme A Ligase (EC 6.2.1.3), encoded by ACSL4 or ACSBG1 or ACSL3 or ACSBG2 or SLC27A2 or ACSL1 or ACSL6 or ACSL5.
- 10,13,16-docosatrienoyl-CoA + AMP + PPi ⇌ 10,13,16-docosatriynoic acid + ATP + CoA in the cytosol. Long-Chain-Fatty-Acid Coenzyme A Ligase (EC 6.2.1.3), encoded by ACSL4 or ACSBG1 or ACSL3 or ACSBG2 or SLC27A2 or ACSL1 or ACSL6 or ACSL5.

Subsystem: Fatty acid activation (cytosolic)